Path2Models BMID000000141748: Steroid biosynthesis
Organism: Microbacterium testaceum (strain StLB037)
2 reactions and 1 gene.
The model assigns no subsystems; reactions are grouped by the KEGG pathway of their KEGG reaction, so a group may be only a fragment of its pathway. Arrows are two-way because the pipeline did not curate directions.

1. farnesyl-diphosphate:farnesyl-diphosphate farnesyltransferase, EC 2.5.1.-, 2.5.1.103, 2.5.1.21, 2.5.1.96
   2 Farnesyl diphosphate <-> diphosphate(3-) + presqualene diphosphate  (intracellular)
   Genes: MetaCyc_GJFH_4703_MONOMER

2. presqualene-diphosphate diphosphate-lyase (reducing, squalene-forming), EC 1.3.1.-, 1.3.1.96, 2.5.1.21
   H(+) + presqualene diphosphate + NADPH <-> diphosphate(3-) + squalene + NADP(+)  (intracellular)
   Genes: MetaCyc_GJFH_4703_MONOMER